Starch and sucrose metabolism in Mycoplasma mobile 163K
Subsystem of KBase model GCF_000008365.1, a genome-scale metabolic model of Mycoplasma mobile 163K. It holds 7 reactions and 8 genes.
The model file names no subsystems; reactions are grouped by the subsystem or pathway that their identifiers have in BiGG, VMH, KEGG or MetaCyc, so a group may be only a fragment of its pathway.

1. ATP:alpha-D-glucose-1-phosphate adenylyltransferase (rxn00695_c0), EC 2.7.7.27
   ATP + Glucose-1-phosphate <=> PPi + ADPglucose  (cytosol)
   Genes: MMOB_RS02170 and MMOB_RS02165
   KEGG R00948

2. alpha,alpha-Trehalose:orthophosphate beta-D-glucosyltransferase (rxn01966_c0), EC 2.4.1.64
   Phosphate + TRHL <=> D-Glucose + beta-D-Glucose 1-phosphate  (cytosol)
   Genes: MMOB_RS02135 and MMOB_RS02150 and MMOB_RS02140
   KEGG R06053

3. Maltose:phosphate 1-beta-D-glucosyltransferase (rxn01132_c0), EC 2.4.1.8
   Phosphate + Maltose <=> D-Glucose + beta-D-Glucose 1-phosphate  (cytosol)
   Genes: MMOB_RS02135 and MMOB_RS02150 and MMOB_RS02140
   KEGG R06040

4. alpha,alpha-Trehalose-6-phosphate phosphoglucohydrolase (rxn00606_c0), EC 3.2.1.122, 3.2.1.93
   H2O + Trehalose 6-phosphate <=> D-Glucose + D-glucose-6-phosphate  (cytosol)
   Genes: MMOB_RS00340
   KEGG R06113

5. Maltodextrin glucosidase (maltotriose) (rxn05746_c0), EC 2.4.1.8, 3.2.1.20
   H2O + Amylotriose <=> D-Glucose + Maltose  (cytosol)
   Genes: MMOB_RS02160

6. maltose glucohydrolase (rxn00022_c0), EC 3.2.1.20
   H2O + Maltose => 2 D-Glucose  (cytosol)
   Genes: MMOB_RS02160
   KEGG R06084

7. beta-D-Glucose 1-phosphate 1,6-phosphomutase (rxn01967_c0), EC 5.4.2.6
   beta-D-Glucose 1-phosphate <=> beta-D-Glucose 6-phosphate  (cytosol)
   Genes: MMOB_RS02155
   KEGG R02728

Genes: MMOB_RS02160, MMOB_RS02170, MMOB_RS02165, MMOB_RS02135, MMOB_RS02150, MMOB_RS02140, MMOB_RS02155, MMOB_RS00340